Nucleotide interconversion in Escherichia coli MS 115 1
Subsystem of AGORA2 Escherichia coli MS 115 1, a genome-scale metabolic model of Escherichia coli MS 115 1, version 2.01. It holds 86 reactions and 70 genes.

reaction | equation | compartment | EC | gene rule | PMID
2,3-Cyclic UMP 3-nucleotidohydrolase | 2,3-cyclic UMP(1-) + H2O => 3-UMP(2-) + H+ | cytosol | 3.1.4.16 | HMPREF9540_RS13265 or WP_000317547.1 | -
2,3-Cyclic CMP 3-nucleotidohydrolase | 2,3-Cyclic CMP + H2O => 3-cmp + H+ | cytosol | 3.1.4.16 | HMPREF9540_RS13265 or WP_000317547.1 | -
2,3-Cyclic AMP 3-nucleotidohydrolase | 2,3-Cyclic AMP + H2O => 3-AMP(2-) + H+ | cytosol | 3.1.4.16 | WP_000317547.1 or HMPREF9540_RS13265 | -
2,3-Cyclic GMP 3-nucleotidohydrolase | 2,3-Cyclic GMP + H2O => 3-GMP + H+ | cytosol | 3.1.4.16 | WP_000317547.1 or HMPREF9540_RS13265 | -
Adenylate Kinase | AMP + ATP <=> 2 ADP | cytosol | 2.7.4.3 | 749537.3.3396_17.peg | -
Adentylate Kinase (GTP) | AMP + GTP <=> ADP + GDP | cytosol | 2.7.4.10, 2.7.4.4 | 749537.3.3396_17.peg | -
Adenylate Cyclase | ATP => 3,5-cyclic AMP(1-) + Diphosphate | cytosol | 4.6.1.1 | (HMPREF9540_RS00215 or WP_000281680.1 or HMPREF9540_RS16930) or (HMPREF9540_RS00215 or WP_000281680.1 or HMPREF9540_RS16930) | -
3, 5-Cyclic-Nucleotide Phosphodiesterase | 3,5-cyclic AMP(1-) + H2O => AMP + H+ | cytosol | 3.1.4.17, 3.1.4.53 | HMPREF9540_RS19140 | -
ADPribose Diphosphatase | ADPribose + H2O => AMP + 2 H+ + alpha-D-Ribose 5-phosphate | cytosol | 3.6.1.13 | HMPREF9540_RS19150 | -
AMP nucleosidase | AMP + H2O => Adenine + alpha-D-Ribose 5-phosphate | cytosol | 3.2.2.4 | WP_001060244.1 or HMPREF9540_RS05480 | -
adenine deaminase | Adenine + H2O + H+ => Hypoxanthine + Ammonium | cytosol | 3.5.4.2 | WP_001065689.1 or HMPREF9540_RS16510 | -
hypoxanthine dehydrogenase | H2O + Hypoxanthine + NAD+ => H+ + NADH + Xanthine | cytosol | 1.17.1.4 | HMPREF9540_RS01340 or HMPREF9540_RS01335 | -
Purine-Nucleoside Phosphorylase (Xanthosine) | phosphate + xanthosine <=> alpha-D-Ribose 1-phosphate + Xanthine | cytosol | 2.4.2.-, 2.4.2.1 | HMPREF9540_RS14025 or WP_000224877.1 | -
Purine-Nucleoside Phosphorylase (Adenosine) | Adenosine + phosphate <=> Adenine + alpha-D-Ribose 1-phosphate | cytosol | 2.4.2.1 | HMPREF9540_RS14025 or WP_000224877.1 | -
Ap4A hydrolase | P(1),P(4)-bis(5-adenosyl) tetraphosphate(4-) + H2O => 2 ADP + 2 H+ | cytosol | 3.6.1.41 | HMPREF9540_RS07970 | -
3, 5-Bisphosphate Nucleotidase | H2O + adenosine 3,5-bismonophosphate(4-) => AMP + phosphate | cytosol | 3.1.3.7, 3.1.3.97 | HMPREF9540_RS20260 | -
3,5-Cyclic-nucleotide 5-nucleotidohydrolase | 3,5-Cyclic nucleotide + H2O <=> Nucleoside 5-phosphate | cytosol | - | HMPREF9540_RS19140 | -
ATPcytidine 5-Phosphotransferase | ATP + Cytidine => ADP + CMP + H+ | cytosol | 2.7.1.213, 2.7.1.48 | HMPREF9540_RS18170 or WP_001295424.1 or (WP_000808374.1 or HMPREF9540_RS04865) | -
cytidine kinase (GTP) | Cytidine + GTP => CMP + GDP + H+ | cytosol | 2.7.1.213, 2.7.1.48 | HMPREF9540_RS18170 or WP_001295424.1 or (HMPREF9540_RS04865 or WP_000808374.1) | -
Cytidylate Kinase (CMP) | ATP + CMP <=> ADP + CDP | cytosol | 2.7.4.14, 2.7.4.25 | HMPREF9540_RS01925 or WP_000125016.1 | -
adenylate kinase (CTP) | AMP + CTP <=> ADP + CDP | cytosol | - | 749537.3.3396_17.peg | -
Nucleoside-Diphosphate Kinase (ATP:CDP) | ATP + CDP <=> ADP + CTP | cytosol | 2.7.4.6 | HMPREF9540_RS03520 or WP_000963837.1 | -
dCTP deaminase | CTP + H2O + H+ => Ammonium + UTP | cytosol | 3.5.4.13 | HMPREF9540_RS18165 or WP_001234767.1 | -
CTP Synthase (NH3) | ATP + Ammonium + UTP => ADP + CTP + 2 H+ + phosphate | cytosol | 6.3.4.2 | HMPREF9540_RS04755 or (WP_000207683.1 or HMPREF9540_RS10655) | -
ribonucleoside-triphosphate reductase (CTP) | CTP + Reduced thioredoxin => dCTP + H2O + Oxidized thioredoxin | cytosol | 1.17.4.2 | HMPREF9540_RS20155 | -
adenylate kinase (dCTP) | AMP + dCTP <=> ADP + dCDP | cytosol | - | 749537.3.3396_17.peg | -
Cytidylate Kinase (dCMP) | ATP + dCMP <=> ADP + dCDP | cytosol | 2.7.4.13, 2.7.4.14, 2.7.4.25 | HMPREF9540_RS01925 or WP_000125016.1 | -
Nucleoside-Diphosphate Kinase (ATP:dCDP) | ATP + dCDP <=> ADP + dCTP | cytosol | 2.7.4.6 | HMPREF9540_RS03520 or WP_000963837.1 | -
dCTP deaminase | dCTP + H2O + H+ => dUTP + Ammonium | cytosol | 3.5.4.13 | HMPREF9540_RS18165 or WP_001234767.1 | -
adenylate kinase (dUTP) | AMP + dUTP <=> ADP + dUDP | cytosol | - | 749537.3.3396_17.peg | -
Nucleoside-Diphosphate Kinase (ATP:dUDP) | ATP + dUDP <=> ADP + dUTP | cytosol | 2.7.4.6 | HMPREF9540_RS03520 or WP_000963837.1 | -
ATP:dUMP Phosphotransferase | ATP + dUMP <=> ADP + dUDP | cytosol | 3.2.1.18 | HMPREF9540_RS07270 or WP_001295237.1 or HMPREF9540_RS02510 | -
UTPcytidine 5-phosphotransferase | Cytidine + UTP => CMP + H+ + UDP | cytosol | 2.7.1.48 | HMPREF9540_RS18170 or WP_001295424.1 or (WP_000808374.1 or HMPREF9540_RS04865) | -
Nucleoside-Diphosphate Kinase (ATP:UDP) | ATP + UDP <=> ADP + UTP | cytosol | 2.7.4.6 | 749537.3.4097_16.peg | -
ribonucleoside-triphosphate reductase (UTP) | Reduced thioredoxin + UTP => dUTP + H2O + Oxidized thioredoxin | cytosol | 1.17.4.2 | HMPREF9540_RS20155 | -
Uridine triphosphate:AMP phosphotransferase | AMP + UTP <=> ADP + UDP | cytosol | 2.7.4.10 | 749537.3.3396_17.peg | -
Ribonucleoside-Diphosphate Reductase (CDP) | CDP + Reduced thioredoxin => dCDP + H2O + Oxidized thioredoxin | cytosol | 1.17.4.1 | HMPREF9540_RS11975 or (HMPREF9540_RS19280 and HMPREF9540_RS19275 and HMPREF9540_RS19285) or HMPREF9540_RS11970 | -
Deoxyguanylate Kinase (dGMP:ATP) | ATP + dGMP <=> ADP + dGDP | cytosol | 2.7.4.12, 2.7.4.13, 2.7.4.8 | (HMPREF9540_RS07270 or HMPREF9540_RS02510 or WP_001295237.1) or (HMPREF9540_RS07270 or WP_001295237.1 or HMPREF9540_RS02510) | -
adenylate kinase (dGTP) | AMP + dGTP <=> ADP + dGDP | cytosol | - | 749537.3.3396_17.peg | -
Nucleoside-Diphosphate Kinase (ATP:dGDP) | ATP + dGDP <=> ADP + dGTP | cytosol | 2.7.4.6 | HMPREF9540_RS03520 or WP_000963837.1 | -
Nucleoside triphosphate tripolyhydrolase | dGTP + H2O => Deoxyguanosine + triphosphate(5-) | cytosol | 3.1.5.1 | WP_000057093.1 | -
adenylate kinase (Inorganic triphosphate) | AMP + triphosphate(5-) <=> ADP + Diphosphate | cytosol | 2.7.4.3 | WP_001220233.1 or HMPREF9540_RS06865 | -
Deoxyuridine Kinase (ATP:Deoxyuridine) | ATP + Deoxyuridine => ADP + dUMP + H+ | cytosol | 2.7.1.145, 2.7.1.21 | (WP_000068078.1 or HMPREF9540_RS07360) or WP_001173673.1 | -
Thymidylate Synthase | dUMP + 5,10-Methylenetetrahydrofolate => 7,8-Dihydrofolate + dTMP | cytosol | 2.1.1.45 | 749537.3.3778_20.peg | -
DTMP Kinase | ATP + dTMP => ADP + dTDP | cytosol | 2.7.4.12, 2.7.4.13, 2.7.4.9 | WP_001257000.1 or HMPREF9540_RS11585 | -
adenylate kinase (dTTP) | AMP + dTTP <=> ADP + dTDP | cytosol | - | 749537.3.3396_17.peg | -
Nucleoside-Diphosphate Kinase (ATP:dTDP) | ATP + dTDP <=> ADP + dTTP | cytosol | 2.7.4.6 | HMPREF9540_RS03520 or WP_000963837.1 | -
Deoxyuridine Phosphorylase | Deoxyuridine + phosphate <=> 2-Deoxy-D-ribose 1-phosphate + uracil | cytosol | 2.4.2.1, 2.4.2.2, 2.4.2.3, 2.4.2.4 | HMPREF9540_RS14025 or WP_000224877.1 | -
guanosine-5-triphosphate,3-diphosphate diphosphatase | Guanosine 3-diphosphate 5-triphosphate + H2O => H+ + phosphate + Guanosine 3,5-bis(diphosphate) | cytosol | 3.6.1.40 | HMPREF9540_RS00075 or WP_001295254.1 | -
guanosine-3,5-bis(diphosphate) 3-diphosphatase | H2O + Guanosine 3,5-bis(diphosphate) => GDP + Diphosphate | cytosol | 3.1.7.2 | HMPREF9540_RS07280 or HMPREF9540_RS04775 | -
Inosine hydrolase | H2O + Inosine => Hypoxanthine + D-ribose | cytosol | 3.2.2.8 | HMPREF9540_RS08075 or HMPREF9540_RS11180 | -
Nucleoside-Diphosphate Kinase (ATP:GDP) | ATP + GDP <=> ADP + GTP | cytosol | 2.7.4.6 | HMPREF9540_RS03520 or WP_000963837.1 | -
Nucleoside-Diphosphate Kinase (ATP:DIDP) | ATP + dIDP <=> ADP + dITP(4-) | cytosol | 2.7.4.6 | WP_000963837.1 | -
ATP:nucleoside-phosphate phosphotransferase | ATP + Nucleoside phosphate <=> ADP + Nucleoside diphosphate | cytosol | - | HMPREF9540_RS07270 or WP_001295237.1 or HMPREF9540_RS02510 | -
5-Nucleotidase (dAMP) | dAMP(2-) + H2O => 2-deoxyadenosine + phosphate | cytosol | 3.1.3.5, 3.1.3.89 | HMPREF9540_RS06835 | -
Deoxyadenosine Deaminase | 2-deoxyadenosine + H2O + H+ => Deoxyinosine + Ammonium | cytosol | 3.5.4.4 | HMPREF9540_RS0123915 or WP_000567490.1 | -
5-Nucleotidase (AMP) | AMP + H2O => Adenosine + phosphate | cytosol | 3.1.3.5 | HMPREF9540_RS06835 | -
Adenosine Kinase | Adenosine + ATP => ADP + AMP + H+ | cytosol | 2.7.1.20, 2.7.1.74 | WP_001269520.1 or HMPREF9540_RS07730 | -
5-Nucleotidase (dGMP) | dGMP + H2O => Deoxyguanosine + phosphate | cytosol | 3.1.3.5, 3.1.3.89 | HMPREF9540_RS06835 | -
3, 5-Cyclic-Nucleotide Phosphodiesterase | 3,5-cyclic GMP(1-) + H2O => GMP + H+ | cytosol | 3.1.4.17, 3.1.4.35 | HMPREF9540_RS19140 | -
Guanylate Kinase (GMP:ATP) | ATP + GMP <=> ADP + GDP | cytosol | 2.7.4.8 | (HMPREF9540_RS07270 or WP_001295237.1 or HMPREF9540_RS02510) or (HMPREF9540_RS02510 or WP_001295237.1 or HMPREF9540_RS07270) | -
guanylate kinase (GMPdATP) | dATP + GMP <=> dADP + GDP | cytosol | 2.7.4.8 | HMPREF9540_RS07270 or HMPREF9540_RS02510 or WP_001295237.1 | -
adenylate kinase (dATP) | AMP + dATP <=> ADP + dADP | cytosol | - | 749537.3.3396_17.peg | -
Nucleoside-Diphosphate Kinase (ATP:dADP) | ATP + dADP <=> ADP + dATP | cytosol | 2.7.4.6 | HMPREF9540_RS03520 or WP_000963837.1 | -
ATP:AMP Phosphotransferase Ec:2.7.4.11 | ATP + dAMP(2-) <=> ADP + dADP | cytosol | 2.7.4.11 | HMPREF9540_RS06865 or WP_001220233.1 | -
GMP Reductase | GMP + 2 H+ + NADPH => IMP + NADP+ + Ammonium | cytosol | 1.7.1.7 | 749537.3.3203.peg | -
Adenylosuccinate Synthase | L-aspartate + GTP + IMP => N6-(1,2-Dicarboxyethyl)-AMP + GDP + 2 H+ + phosphate | cytosol | 6.3.4.4 | 749537.3.4209.peg | -
IMP Dehydrogenase | H2O + IMP + NAD+ => H+ + NADH + Xanthosine 5-phosphate | cytosol | 1.1.1.205 | 749537.3.4085_19.peg | -
GMP Synthase | ATP + L-glutamine + H2O + Xanthosine 5-phosphate => AMP + L-glutamate + GMP + 2 H+ + Diphosphate | cytosol | 6.3.5.2 | 749537.3.4086_17.peg | -
5-Nucleotidase (GMP) | GMP + H2O => Guanosine + phosphate | cytosol | 3.1.3.5 | HMPREF9540_RS06835 | -
Guanosine ribohydrolase | Guanosine + H2O => Guanine + D-ribose | cytosol | 3.2.2.1 | HMPREF9540_RS08075 or HMPREF9540_RS11180 | -
guanosine kinase | ATP + Guanosine => ADP + GMP + H+ | cytosol | 2.7.1.73 | HMPREF9540_RS06850 | -
Guanosine Aminohydrolase | Guanosine + H2O + H+ <=> Ammonium + xanthosine | cytosol | 3.5.4.15 | HMPREF9540_RS05170 | -
Xanthosine hydrolase | H2O + xanthosine => D-ribose + Xanthine | cytosol | 3.2.2.8 | HMPREF9540_RS08075 or HMPREF9540_RS11180 | -
5-Nucleotidase (XMP) | H2O + Xanthosine 5-phosphate => phosphate + xanthosine | cytosol | 3.1.3.5 | HMPREF9540_RS06835 | -
Ribonucleoside-Diphosphate Reductase (ADP) | ADP + Reduced thioredoxin => dADP + H2O + Oxidized thioredoxin | cytosol | 1.17.4.1 | HMPREF9540_RS11975 or (HMPREF9540_RS19280 and HMPREF9540_RS19285 and HMPREF9540_RS19275) or HMPREF9540_RS11970 | -
Ribonucleoside-Diphosphate Reductase (GDP) | GDP + Reduced thioredoxin => dGDP + H2O + Oxidized thioredoxin | cytosol | 1.17.4.1 | HMPREF9540_RS11975 or (HMPREF9540_RS19285 and HMPREF9540_RS19275 and HMPREF9540_RS19280) or HMPREF9540_RS11970 | -
Ribonucleoside-Diphosphate Reductase (UDP) | Reduced thioredoxin + UDP => dUDP + H2O + Oxidized thioredoxin | cytosol | 1.17.4.1 | HMPREF9540_RS11975 or (HMPREF9540_RS19280 and HMPREF9540_RS19275 and HMPREF9540_RS19285) or HMPREF9540_RS11970 | -
ribonucleoside-triphosphate reductase (ATP) | ATP + Reduced thioredoxin => dATP + H2O + Oxidized thioredoxin | cytosol | 1.17.4.2 | HMPREF9540_RS20155 | -
ribonucleoside-triphosphate reductase (GTP) | GTP + Reduced thioredoxin => dGTP + H2O + Oxidized thioredoxin | cytosol | 1.17.4.2 | HMPREF9540_RS20155 | -
Sulfate Adenylyltransferase | ATP + H+ + sulfate => 5-adenylyl sulfate(2-) + Diphosphate | cytosol | 2.7.7.4 | 749537.3.2792_10.peg or 749537.3.2793_9.peg | -
Adenylyl-Sulfate Kinase | 5-adenylyl sulfate(2-) + ATP => ADP + H+ + Phosphoadenosine phosphosulfate | cytosol | 2.7.1.25 | 749537.3.2794.peg | -
Thymidine Kinase (ATP:Thymidine) | ATP + Thymidine => ADP + dTMP + H+ | cytosol | 2.7.1.145, 2.7.1.21 | (WP_000068078.1 or HMPREF9540_RS07360) or WP_001173673.1 | -
UMP Kinase | ATP + UMP <=> ADP + UDP | cytosol | 2.7.4.14, 2.7.4.22, 2.7.4.4 | (HMPREF9540_RS06865 or WP_001220233.1) or (HMPREF9540_RS02510 or WP_001295237.1 or HMPREF9540_RS07270) | -
ITPcytidine 5-phosphotransferase | Cytidine + ITP(3-) => CMP + H+ + IDP(3-) | cytosol | 2.7.4.14 | (HMPREF9540_RS01925 or WP_000125016.1) or (HMPREF9540_RS04865 or WP_000808374.1) | -
Nucleoside-Diphosphate Kinase (ATP:IDP) | ATP + IDP(3-) <=> ADP + ITP(3-) | cytosol | 2.7.4.6 | HMPREF9540_RS03520 or WP_000963837.1 | -